AGORA2 Salmonella enterica subsp enterica serovar Agona str 61 O 08: Biotin metabolism
Organism: Salmonella enterica subsp enterica serovar Agona str 61 O 08
17 reactions and 11 genes.

1. 8-amino-7-oxononanoate synthase (AOXSr), EC 2.3.1.47
   L-alanine + H+ + Pimeloyl-CoA ⇌ 8-Amino-7-oxononanoate + CO2 + CoA  (cytosol)

2. adenosylmethionine-8-amino-7-oxononanoate transaminase (AMAOTr), EC 2.6.1.62
   8-Amino-7-oxononanoate + S-Adenosyl-L-methionine ⇌ S-Adenosyl-4-methylthio-2-oxobutanoate + 7,8-Diaminononanoate  (cytosol)
   Genes: 1265630.3.4609.peg

3. dethiobiotin synthase (DBTS), EC 6.3.3.3
   ATP + CO2 + 7,8-Diaminononanoate → ADP + Dethiobiotin + 3 H+ + phosphate  (cytosol)
   Genes: 1265630.3.273.peg or 1265630.3.4605.peg

4. Biotin synthase (BTS4), EC 2.8.1.6
   S-Adenosyl-L-methionine + Dethiobiotin + Sulfur → Biotin + 5-Deoxyadenosine + H+ + L-methionine  (cytosol)
   Genes: 1265630.3.4608.peg

5. Biotin-amide amidohydrolase (BAAH)
   Biotin amide + H2O ⇌ Biotin + Ammonium  (cytosol)
   Genes: SA61_RS24195 or WP_000789870.1

6. biotin-carboxyl-carrier-protein:carbon-dioxide ligase (ADP-forming) (BTNCLi)
   Holocarboxylase (biotin covalent bound to Lys residue of apoC) + ATP + Bicarbonate → ADP + Carboxybiotin-carboxyl-carrier protein + H+ + phosphate  (cytosol)
   Genes: (SA61_RS17190 and unknown gene and SA61_RS22275 and SA61_RS17195) or WP_000815602.1

7. Biotinidase (Biotin) (BTND1), EC 3.5.1.12
   Biocytin + H2O → Biotin + L-lysine  (cytosol)
   Genes: WP_000789870.1 or SA61_RS24195

8. Malonyl-CoA methyltransferase BioC (MALCOAMT), EC 2.1.1.197
   S-Adenosyl-L-methionine + Malonyl-CoA → S-Adenosyl-L-homocysteine + Malonyl-CoA methyl ester  (cytosol)

9. Malonyl-CoA condensation catalyzed by FabH (MALCOACD)
   H+ + Malonyl-[acyl-carrier protein] + Malonyl-CoA methyl ester → 3-ketoglutaryl-ACP methyl ester + CO2 + CoA  (cytosol)

10. 3-ketoacyl-ACP-reductase (FabG) (3OAACPR1)
   3-ketoglutaryl-ACP methyl ester + H+ + NADPH → 3-hydroxyglutaryl-ACP methyl ester + NADP+  (cytosol)

11. 3-hydroxyacyl-ACP-dehydratase (FabZ) (3HACPR1)
   3-hydroxyglutaryl-ACP methyl ester → Enoylglutaryl-ACP methyl ester + H2O  (cytosol)

12. Enoyl-ACP-reductase (FabI) (EACPR1)
   Enoylglutaryl-ACP methyl ester + H+ + NADPH → Glutaryl-ACP methyl ester + NADP+  (cytosol)

13. Glutaryl-ACP condensation catalyzed by FabB or FabF (GACPCD)
   Glutaryl-ACP methyl ester + H+ + Malonyl-[acyl-carrier protein] → 3-ketopimeloyl-ACP methyl ester + acyl carrier protein + CO2  (cytosol)

14. 3-ketoacyl-ACP-reductase (FabG) (3OAACPR2)
   3-ketopimeloyl-ACP methyl ester + H+ + NADPH → 3-hydroxypimeloyl-ACP methyl ester + NADP+  (cytosol)

15. 3-hydroxyacyl-ACP-dehydratase (FabZ) (3HACPR2)
   3-hydroxypimeloyl-ACP methyl ester → Enoylpimeloyl-ACP methyl ester + H2O  (cytosol)

16. Enoyl-ACP-reductase (FabI) (EACPR2)
   Enoylpimeloyl-ACP methyl ester + H+ + NADPH → NADP+ + Pimeloyl-ACP methyl ester  (cytosol)

17. Cleavage of ester from pimeloyl-ACP methyl ester (BioH) (PMACPME), EC 3.1.1.85
   H2O + Pimeloyl-ACP methyl ester → H+ + methanol + Pimeloyl-ACP  (cytosol)
   Genes: 1265630.3.1733_4.peg

Genes: 1265630.3.4609.peg, SA61_RS24195, WP_000789870.1, SA61_RS17190, SA61_RS22275, SA61_RS17195, WP_000815602.1, 1265630.3.4608.peg, 1265630.3.273.peg, 1265630.3.4605.peg, 1265630.3.1733_4.peg